One subsystem of faecalibacterium_taiwanense (brovolia/bacmodel), a genome-scale metabolic model of Faecalibacterium taiwanense: 23 reactions and 2 genes.

reaction | equation | compartment | EC | gene rule | PMID
(S)-malate:NAD+ oxidoreductase | NAD + L-Malate <=> H+ + NADH + Oxaloacetate | cytosol | 1.1.1.37 | - | -
citrate hydroxymutase | Citrate <=> Isocitrate | cytosol | 4.2.1.3 | scaffold2_size492260_434 | -
Isocitrate:NADP+ oxidoreductase (decarboxylating) | NADP + Isocitrate => CO2 + NADPH + 2-Oxoglutarate | cytosol | 1.1.1.42 | scaffold4_size319973_2 | -
Isocitrate:NADP+ oxidoreductase (decarboxylating) | NADP + Isocitrate <=> H+ + NADPH + Oxalosuccinate | cytosol | 1.1.1.42 | scaffold4_size319973_2 | -
oxalosuccinate carboxy-lyase (2-oxoglutarate-forming) | H+ + Oxalosuccinate => CO2 + 2-Oxoglutarate | cytosol | 1.1.1.42 | scaffold4_size319973_2 | -
Isocitrate:NADP+ oxidoreductase | NADP + D-threo-Isocitric acid <=> H+ + NADPH + Oxalosuccinate | cytosol | 1.1.1.42 | scaffold4_size319973_2 | -
Isocitrate:NADP+ oxidoreductase | NADP + D-erythro-Isocitric acid <=> H+ + NADPH + Oxalosuccinate | cytosol | 1.1.1.42 | scaffold4_size319973_2 | -
isocitrate hydro-lyase (cis-aconitate-forming) | Isocitrate <=> H2O + cis-Aconitate | cytosol | 4.2.1.3 | scaffold2_size492260_434 | -
citrate hydro-lyase (cis-aconitate-forming) | Citrate <=> H2O + cis-Aconitate | cytosol | 4.2.1.3 | scaffold2_size492260_434 | -
isocitrate hydro-lyase (cis-aconitate-forming) | D-threo-Isocitric acid <=> H2O + cis-Aconitate | cytosol | 4.2.1.3 | scaffold2_size492260_434 | -
isocitrate hydro-lyase (cis-aconitate-forming) | D-erythro-Isocitric acid <=> H2O + cis-Aconitate | cytosol | 4.2.1.3 | scaffold2_size492260_434 | -
3-(3,5-Diiodo-4-hydroxyphenyl)lactate:NAD+ oxidoreductase | NAD + 3-(3,5-Diiodo-4-hydroxyphenyl)lactate <=> H+ + NADH + 3,5-Diiodo-4-hydroxyphenylpyruvate | cytosol | 1.1.1.37 | - | -
citrate hydroxymutase | Citrate <=> D-threo-Isocitric acid | cytosol | 4.2.1.3 | scaffold2_size492260_434 | -
Isocitrate:NADP+ oxidoreductase (decarboxylating) | NADP + D-threo-Isocitric acid => CO2 + NADPH + 2-Oxoglutarate | cytosol | 1.1.1.42 | scaffold4_size319973_2 | -
citrate hydroxymutase | Citrate <=> D-erythro-Isocitric acid | cytosol | 4.2.1.3 | scaffold2_size492260_434 | -
Isocitrate:NADP+ oxidoreductase (decarboxylating) | NADP + D-erythro-Isocitric acid => CO2 + NADPH + 2-Oxoglutarate | cytosol | 1.1.1.42 | scaffold4_size319973_2 | -
fumarate reductase | Fumarate + Menaquinol 8 => Succinate + Menaquinone 8 | cytosol | 1.3.5.1 | - | -
fumarate reductase complex (i.e. FRD, involved in anaerobic respiration, repressed in aerobic respiration) | Succinate + Ubiquinone-8 => Fumarate + Ubiquinol-8 | cytosol | 1.3.5.1 | - | -
fumarate reductase | Fumarate + 2-Demethylmenaquinol 8 => Succinate + 2-Demethylmenaquinone 8 | cytosol | 1.3.5.1 | - | -
Succinic dehydrogenase | Succinate + Ubiquinone-6 => Fumarate + Ubiquinol-6 | cytosol | 1.3.5.1 | - | -
fumarate reductase | Fumarate + Menaquinol6 => Succinate + Menaquinone6 | cytosol | 1.3.5.1 | - | -
succinate dehydrogenase (menaquinol 7:0 proton) | Fumarate [cytosol] + mql7 [extracellular space] <=> Succinate [cytosol] + Menaquinone 7 [extracellular space] | several | 1.3.5.1 | - | -
succinate dehydrogenase (methylmenaquinol 7: 0proton) | Fumarate [cytosol] + methymenaquinol 7 [extracellular space] => Succinate [cytosol] + methylmenaquinone 7 [extracellular space] | several | 1.3.5.1 | - | -

Subsystem: TCA cycle IV (2-oxoglutarate decarboxylase)